L-Ndelta-acetylornithine biosynthesis in Bifidobacterium animalis
Subsystem of YL2 (AGStecher/OMM12-Resource), a genome-scale metabolic model of Bifidobacterium animalis. It holds 3 reactions and 2 genes.

- ATP + L-Glutamate ⇌ ADP + L-Glutamyl 5-phosphate in the cytosol. ATP:L-glutamate 5-phosphotransferase (EC 2.7.2.11), encoded by QQQ90625_1. KEGG R00239; MetaNetX MNXR100277.
- H+ + NADPH + L-Glutamyl 5-phosphate → Phosphate + NADP + L-Glutamate5-semialdehyde in the cytosol. L-glutamate-5-semialdehyde:NADP+ 5-oxidoreductase (phosphorylating) (EC 1.2.1.41), encoded by QQQ90242_1. KEGG R03313; MetaNetX MNXR99896.
- NADPH + L-Glutamyl 1-phosphate → Phosphate + NADP + L-Glutamate1-semialdehyde in the cytosol. (S)-4-Amino-5-oxopentanoate:NADP+ 5-oxidoreductase (EC 1.2.1.41), encoded by QQQ90242_1.